Nucleotide sugar metabolism in Clostridium botulinum CB11 1 1
Subsystem of AGORA2 Clostridium botulinum CB11 1 1, a genome-scale metabolic model of Clostridium botulinum CB11 1 1, version 2.01. It holds 4 reactions and 16 genes.

1. CDP-3,6-dideoxy-D-glucose 2-epimerase (DDOGE)
   CDP-3,6-dideoxy-D-glucose ⇌ CDP-3,6-dideoxy-D-mannose  (cytosol)
   Genes: H350_RS0105650 or WP_017825072.1 or WP_017825617.1 or WP_017825631.1 or H350_RS0100355 or WP_017826939.1

2. Glucose-1-Phosphate Thymidylyltransferase (G1PTT), EC 2.7.7.24
   dTTP + D-Glucose 1-phosphate + H+ → dTDP-glucose(2-) + Diphosphate  (cytosol)
   Genes: WP_017826896.1 or H350_RS0107190 or H350_RS0117485 or WP_017825777.1

3. DTDPglucose 4, 6-Dehydratase (TDPGDH), EC 4.2.1.46
   dTDP-glucose(2-) → dTDP-4-dehydro-6-deoxy-alpha-D-glucose(2-) + H2O  (cytosol)
   Genes: WP_017826894.1 or WP_017825774.1 or H350_RS0117475 or H350_RS0107175

4. ATP:D-ribose-5-phosphate 1-phosphotransferase (R5PPT)
   ATP + alpha-D-Ribose 5-phosphate ⇌ ADP + H+ + D-Ribose 1,5-bisphosphate  (cytosol)
   Genes: WP_012449758.1 or H350_RS0110555

Genes: H350_RS0105650, WP_017825072.1, WP_017825617.1, WP_017825631.1, H350_RS0100355, WP_017826939.1, WP_017826896.1, H350_RS0107190, H350_RS0117485, WP_017825777.1, WP_012449758.1, H350_RS0110555, WP_017826894.1, WP_017825774.1, H350_RS0117475, H350_RS0107175